Cardiolipin Biosynthesis CL(a-13:0/16:0/i-19:0/21:0) (SMP0314563)

Organism: Mus musculus
Category: Metabolite Pathway / Metabolic

Summary
Cardiolipin (CL) is an important component of the inner mitochondrial membrane where it constitutes about 20% of the total lipid composition. It is essential for the optimal function of numerous enzymes that are involved in mitochondrial energy metabolism (Wikipedia). Cardiolipin biosynthesis occurs mainly in the mitochondria, but there also exists an alternative synthesis route for CDP-diacylglycerol that takes place in the endoplasmic reticulum. This second route may supplement this pathway. All membrane-localized enzymes are coloured dark green in the image. First, dihydroxyacetone phosphate (or glycerone phosphate) from glycolysis is used by the cytosolic enzyme glycerol-3-phosphate dehydrogenase [NAD(+)] to synthesize sn-glycerol 3-phosphate. Second, the mitochondrial outer membrane enzyme glycerol-3-phosphate acyltransferase esterifies an acyl-group to the sn-1 position of sn-glycerol 3-phosphate to form 1-acyl-sn-glycerol 3-phosphate (lysophosphatidic acid or LPA). Third, the enzyme 1-acyl-sn-glycerol-3-phosphate acyltransferase converts LPA into phosphatidic acid (PA or 1,2-diacyl-sn-glycerol 3-phosphate) by esterifying an acyl-group to the sn-2 position of the glycerol backbone. PA is then transferred to the inner mitochondrial membrane to continue cardiolipin synthesis. Fourth, magnesium-dependent phosphatidate cytidylyltransferase catalyzes the conversion of PA into CDP-diacylglycerol. Fifth, CDP-diacylglycerol--glycerol-3-phosphate 3-phosphatidyltransferase synthesizes phosphatidylglycerophosphate (PGP). Sixth, phosphatidylglycerophosphatase and protein-tyrosine phosphatase dephosphorylates PGP to form phosphatidylglycerol (PG). Last, cardiolipin synthase catalyzes the synthesis of cardiolipin by transferring a phosphatidyl group from a second CDP-diacylglycerol to PG. It requires a divalent metal cation cofactor.

Proteins
Glycerol-3-phosphate dehydrogenase [NAD(+)], cytoplasmic (Gpd1, P13707); Glycerol-3-phosphate dehydrogenase [NAD(+)], cytoplasmic (Gpd1, Q5DTS5); 1-Acyl-sn-glycerol-3-phosphate acyltransferase epsilon (Agpat5, Q9D1E8); 1-acyl-sn-glycerol-3-phosphate acyltransferase epsilon (Agpat5, Q8CGN6); Phosphatidate cytidylyltransferase 2 (Cds2, Q99L43); Phosphatidate cytidylyltransferase 2 (Cds2, Q6NSU1); CDP-diacylglycerol--glycerol-3-phosphate 3-phosphatidyltransferase, mitochondrial (Pgs1, Q8BHF7); CDP-diacylglycerol--glycerol-3-phosphate 3-phosphatidyltransferase, mitochondrial (Pgs1, Q8R4R7); Phosphatidylglycerophosphatase and protein-tyrosine phosphatase 1 (Ptpmt1, Q66GT5); Phosphatidylglycerophosphatase and protein-tyrosine phosphatase 1 (Ptpmt1, Q9D622); Glycerol-3-phosphate acyltransferase; Cardiolipin synthase

Genes in the diagram
Gpam, Crls1

Metabolites
Anteisotridecanoyl-CoA; Coenzyme A; Cytidine monophosphate; Cytidine triphosphate; Dihydroxyacetone phosphate; Glycerol 3-phosphate; Hydrogen Ion; LysoPA(a-13:0/0:0); NAD; NADH; PG(16:0/16:0); Phosphate; Pyrophosphate; Water

Reactions among these elements
1. Dihydroxyacetone phosphate + NADH => Glycerol 3-phosphate + NAD; catalyst: Glycerol-3-phosphate dehydrogenase [NAD(+)], cytoplasmic (Gpd1)
2. Anteisotridecanoyl-CoA + Glycerol 3-phosphate => Coenzyme A + LysoPA(a-13:0/0:0); catalyst: Glycerol-3-phosphate acyltransferase

References
PMID 3027100, PMID 3755721, PMID 3015943, PMID 1721057, PMID 16682971, PMID 16141072